One subsystem of model_Cauris2020 (icakin/Candidas), a genome-scale metabolic model of an organism or community that the file does not name: 10 reactions.

1. 0.1 Octadecanoic acid + 0.3 Hexadecanoic acid + 0 (9Z,12Z,15Z)-Octadecatrienoic acid + 0 Tetradecanoic acid + 0.5 (9Z)-Octadecenoic acid => Fatty acid
   0.0256919 C06427_(9Z,12Z,15Z)-Octadecatrienoic acid + 0.115736 C01530_Octadecanoic acid + 0.31423 C00249_Hexadecanoic acid + 0.53829 C00712_(9Z)-Octadecenoic acid + 0.00605195 C06424_Tetradecanoic acid -> C00162_Fatty acid  (cytoplasmic)

2. 1.9 Mannan + 4 1,3-beta-D-Glucan + 0.2 Chitin (monomer) => e-Carbohydrate
   0.221465 M8410_Chitin (monomer) + 1.90123 C00464_Mannan + 3.99383 C00965_1,3-beta-D-Glucan -> e-Carbohydrate_e-Carbohydrate  (cytoplasmic)

3. 0.030 e-DNA + 0.002 e-Cofactor + 0.59 e-Carbohydrate + 0.077 e-Lipid + 0.297 e-Protein + 0.03 e-RNA => 1 e-Biomass
   0.077885 e-Lipid_e-Lipid + 19.6263 C00002_ATP + 0.002364 e-DNA_e-DNA + 0.59004 e-Carbohydrate_e-Carbohydrate + 0.030098 e-RNA_e-RNA + 0.297872 e-Protein_e-Protein + 0.002 e-Cofactor_e-Cofactor + 19.6263 C00001 -> 19.6263 C00008_ADP + e-Biomass_e-Biomass + 19.6263 C00009_Orthophosphate  (cytoplasmic)

4. 0.2 Ubiquinone-9 (mito) + 0.1 NADP+ (cyto) + 0.2 NAD+ (cyto) + 0.1 CoA (cyto) + 0.4 Pyridoxal phosphate (cyto) + 0.1 FAD (cyto) + 0.2 Thiamin diphosphate (cyto) + 0.2 FMN (cyto) + 0.4 Biotin (cyto) + 0.2 5-Methyltetrahydrofolate (mito) => e-Cofactor (cyto)
   0.409313 C00120_Biotin [cytoplasmic] + 0.236801 C00068_Thiamin diphosphate [cytoplasmic] + 0.218124 C00440_5-Methyltetrahydrofolate [mitochondria] + 0.130974 C00010_CoA [cytoplasmic] + 0.150961 C00003_NAD+ [cytoplasmic] + 0.135065 C00006_NADP+ [cytoplasmic] + 0.127626 C00016_FAD [cytoplasmic] + 0.404626 C00018_Pyridoxal phosphate [cytoplasmic] + 0.219298 C00061_FMN [cytoplasmic] + 0.169492 C01967_Ubiquinone-9 [mitochondria] -> e-Cofactor_e-Cofactor [cytoplasmic]

5. 0.48362744849889694 L-Threonyl-tRNA(Thr) + 0.48886159671120505 Glycyl-tRNA(Gly) + 0.18304806896135498 L-Methionyl-tRNA + 0.4307563398858763 L-Asparaginyl-tRNA(Asn) + 0.4200722697060993 L-Prolyl-tRNA(Pro) + 0.5254646719048348 L-Aspartyl-tRNA(Asp) + 0.6094464328528485 L-Glutamyl-tRNA(Glu) + 0.35013541863945696 Glutaminyl-tRNA + 0.28932318197665713 L-Tyrosyl-tRNA(Tyr) + 0.6132192042688407 L-Lysyl-tRNA + 0.39196610344675353 L-Phenylalanyl-tRNA(Phe) + 0.42551565307492695 L-Arginyl-tRNA(Arg) + 0.49980067223799013 L-Isoleucyl-tRNA(Ile) + 0.0957152762097087 L-Tryptophanyl-tRNA(Trp) + 0.5978829211558256 L-Alanyl-tRNA + 0.5537669961234176 L-Valyl-tRNA(Val) + 0.20676356623311193 L-Histidyl-tRNA(His) + 0.816530390419381 L-Seryl-tRNA(Ser) + 0.8263219418846295 L-Leucyl-tRNA + 0.1021950274631719 L-Cysteinyl-tRNA(Cys) => 0.20676356623311193 tRNA(His) + 0.816530390419381 tRNA(Ser) + 0.48362744849889694 tRNA(Thr) + 0.6094464328528485 tRNA(Glu) + 0.42551565307492695 tRNA(Arg) + 0.28932318197665713 tRNA(Tyr) + 0.4307563398858763 tRNA(Asn) + 1 e-Protein + 0.5254646719048348 tRNA(Asp) + 0.48886159671120505 tRNA(Gly) + 0.18304806896135498 tRNA(Met) + 8.910413181654986 H2O + 0.4200722697060993 tRNA(Pro) + 0.35013541863945696 tRNA(Gln) + 0.8263219418846295 tRNA(Leu) + 0.0957152762097087 tRNA(Trp) + 0.49980067223799013 tRNA(Ile) + 0.6132192042688407 tRNA(Lys) + 0.5978829211558256 tRNA(ala) + 0.39196610344675353 tRNA(Phe) + 0.5537669961234176 tRNA(Val) + 0.1021950274631719 tRNA(Cys)
   0.498628 C03511_L-Phenylalanyl-tRNA(Phe) + 0.539725 C02702_L-Prolyl-tRNA(Pro) + 0.224632 C03402_L-Asparaginyl-tRNA(Asn) + 0.245879 C02282_Glutaminyl-tRNA + 0.364438 C02163_L-Arginyl-tRNA(Arg) + 0.523386 C01931_L-Lysyl-tRNA + 0.417354 C02984_L-Aspartyl-tRNA(Asp) + 0.183413 C02553_L-Seryl-tRNA(Ser) + 0.527344 C02047_L-Leucyl-tRNA + 0.275751 C03512_L-Tryptophanyl-tRNA(Trp) + 0.893717 C03125_L-Cysteinyl-tRNA(Cys) + 0.193476 C02430_L-Methionyl-tRNA + 0.718115 C02554_L-Valyl-tRNA(Val) + 0.0861593 C03127_L-Isoleucyl-tRNA(Ile) + 0.515541 C02839_L-Tyrosyl-tRNA(Tyr) + 0.401061 C02988_L-Histidyl-tRNA(His) + 1.21278 C02412_Glycyl-tRNA(Gly) + 0.380325 C02992_L-Threonyl-tRNA(Thr) + 0.29084 C00886_L-Alanyl-tRNA + 0.399819 C02987_L-Glutamyl-tRNA(Glu) -> 0.539725 C01649_tRNA(Pro) + 0.401061 C01643_tRNA(His) + 0.718115 C01653_tRNA(Val) + 0.29084 C01635_tRNA(Ala) + 0.417354 C01638_tRNA(Asp) + 0.498628 C01648_tRNA(Phe) + 0.893717 C01639_tRNA(Cys) + e-Protein_e-Protein + 8.91041 C00001 + 0.0861593 C01644_tRNA(Ile) + 0.245879 C01640_tRNA(Gln) + 0.523386 C01646_tRNA(Lys) + 0.224632 C01637_tRNA(Asn) + 0.183413 C01650_tRNA(Ser) + 0.193476 C01647_tRNA(Met) + 0.399819 C01641_tRNA(Glu) + 0.527344 C01645_tRNA(Leu) + 0.380325 C01651_tRNA(Thr) + 0.515541 C00787_tRNA(Tyr) + 0.275751 C01652_tRNA(Trp) + 0.364438 C01636_tRNA(Arg) + 1.21278 C01642_tRNA(Gly)  (cytoplasmic)

6. ATP + H2O => Orthophosphate + ADP
   C00002_ATP + C00001 -> C00008_ADP + C00009_Orthophosphate  (cytoplasmic)

7. 0.7440430853958411 CTP + 0.6955332399930761 UTP + 0.7434636697816706 ATP + 0.9131690094668217 GTP => 3.0962090046374096 PPI + 1 e-RNA
   0.899492 C00075_UTP + 0.635648 C00044_GTP + 0.707041 C00002_ATP + 0.903002 C00063_CTP -> e-RNA_e-RNA + 3.09621 C00013_Diphosphate  (cytoplasmic)

8. Steryl ester (cyto) + 1.7 1,2-Diacyl-sn-glycerol (cyto) + 0.2 Phosphatidylethanolamine (cyto) + 2 Ergosterol (cyto) + 0.2 Zymosterol (cyto) + 0.3 Ergosta-5,7,22,24(28)-tetraen-3beta-ol (cyto) + 0.4 Octadecanoic acid (cyto) + 1.2 Hexadecanoic acid (cyto) + 1.2 Triacylglycerol (cyto) + 0.1 (9Z,12Z,15Z)-Octadecatrienoic acid (cyto) + 0 Tetradecanoic acid (cyto) + 0.6 Phosphatidylserine (cyto) + 0.3 Phosphatidylcholine (cyto) + 0 Lanosterol (cyto) + 0.2 1-Phosphatidyl-D-myo-inositol (cyto) + 1.9 (9Z)-Octadecenoic acid (cyto) + 0.1 Cardiolipin (mito) => e-Lipid (cyto)
   0.55774 C02737_Phosphatidylserine [cytoplasmic] + 0.152506 C01194_1-Phosphatidyl-D-myo-inositol [cytoplasmic] + 0.0922743 C06427_(9Z,12Z,15Z)-Octadecatrienoic acid [cytoplasmic] + 0.0493371 C01724_Lanosterol [cytoplasmic] + 0.210791 C00350_Phosphatidylethanolamine [cytoplasmic] + 0.406838 C01530_Octadecanoic acid [cytoplasmic] + 1.22543 C00249_Hexadecanoic acid [cytoplasmic] + 1.15962 C00422_Triacylglycerol [cytoplasmic] + 1.65128 C00641_1,2-Diacyl-sn-glycerol [cytoplasmic] + 0.0265005 C06424_Tetradecanoic acid [cytoplasmic] + 0.0650343 C05980_Cardiolipin [mitochondria] + 2.01715 C01694_Ergosterol [cytoplasmic] + 0.266759 C05440_Ergosta-5,7,22,24(28)-tetraen-3beta-ol [cytoplasmic] + 1.01388 C01958_Steryl ester [cytoplasmic] + 0.191587 C05437_Zymosterol [cytoplasmic] + 0.250895 C00157_Phosphatidylcholine [cytoplasmic] + 1.90571 C00712_(9Z)-Octadecenoic acid [cytoplasmic] -> e-Lipid_e-Lipid [cytoplasmic]

9. 0.9 dTTP + 0.8 dCTP + 0.7 dGTP + 0.9 dATP => e-DNA
   0.902246 C00459_dTTP + 0.692521 C00286_dGTP + 0.789388 C00458_dCTP + 0.87531 C00131_dATP -> e-DNA_e-DNA  (cytoplasmic)

10. 0.8 Ergosterol + 0.1 Zymosterol + 0.1 Ergosta-5,7,22,24(28)-tetraen-3beta-ol + 0 Lanosterol => Sterol
   0.0211 C01724_Lanosterol + 0.1053 C05440_Ergosta-5,7,22,24(28)-tetraen-3beta-ol + 0.0737 C05437_Zymosterol + 0.8 C01694_Ergosterol -> C00370_Sterol  (cytoplasmic)

Subsystem: Biomass Pathway